# De Novo Triacylglycerol Biosynthesis TG(14:0/16:1(9Z)/20:5(5Z,8Z,11Z,14Z,17Z)) (SMP0016434, PW017309)

Organism: Homo sapiens
Category: Metabolic

## Description
A triglyceride (TG, triacylglycerol, TAG, or triacylglyceride) is an ester derived from glycerol and three fatty acids. Triglycerides are the main constituents of body fat in humans and other animals, as well as vegetable fat. They are also present in the blood to enable the bidirectional transference of adipose fat and blood glucose from the liver, and are a major component of human skin oils. (Wikipedia) De novo biosynthesis of triglycerides is also known as the phosphatidic acid pathway, and it is mainly associated with the liver and adipose tissue. All membrane-localized enzymes are coloured dark green in the image. First, dihydroxyacetone phosphate (or glycerone phosphate) from glycolysis is used by the cytosolic enzyme glycerol-3-phosphate dehydrogenase [NAD(+)] to synthesize sn-glycerol 3-phosphate. Second, the mitochondrial outer membrane enzyme glycerol-3-phosphate acyltransferase esterifies an acyl-group to the sn-1 position of sn-glycerol 3-phosphate to form 1-acyl-sn-glycerol 3-phosphate (lysophosphatidic acid or LPA). The next three steps are localized to the endoplasmic reticulum membrane. The enzyme 1-acyl-sn-glycerol-3-phosphate acyltransferase converts LPA into phosphatidic acid (1,2-diacyl-sn-glycerol 3-phosphate) by esterifying an acyl-group to the sn-2 position of the glycerol backbone. Next, magnesium-dependent phosphatidate phosphatase catalyzes the conversion of phosphatidic acid into diacylglycerol. Last, the enzyme diacylglycerol O-acyltransferase synthesizes triacylglycerol from diacylglycerol and a fatty acyl-CoA.

## Proteins
Glycerol-3-phosphate acyltransferase 1, mitochondrial (GPAM, Q9HCL2); Glycerol-3-phosphate dehydrogenase [NAD(+)], cytoplasmic (GPD1, P21695); 1-acyl-sn-glycerol-3-phosphate acyltransferase alpha (AGPAT1, Q99943); Diacylglycerol O-acyltransferase 1 (DGAT1, O75907); Phosphatidate phosphatase LPIN1 (LPIN1, Q14693)

## Metabolites
Coenzyme A; DG(14:0/16:1(9Z)/0:0); Dihydroxyacetone phosphate; Eicosapentaenoyl-CoA; Glycerol 3-phosphate; Hydrogen Ion; LPA(14:0/0:0); NAD; NADH; PA(14:0/16:1(9Z)); Palmitoleyl-CoA; Phosphate; TG(14:0/16:1(9Z)/20:5(5Z,8Z,11Z,14Z,17Z)); Tetradecanoyl-CoA; Water

## Steps
1. NADH + Dihydroxyacetone phosphate + Hydrogen Ion => NAD + Glycerol 3-phosphate; catalysed by Glycerol-3-phosphate dehydrogenase [NAD(+)], cytoplasmic (GPD1)
2. Tetradecanoyl-CoA + Glycerol 3-phosphate => Coenzyme A + LPA(14:0/0:0); catalysed by Glycerol-3-phosphate acyltransferase 1, mitochondrial (GPAM)
3. LPA(14:0/0:0) + Palmitoleyl-CoA => Coenzyme A + PA(14:0/16:1(9Z)); catalysed by 1-acyl-sn-glycerol-3-phosphate acyltransferase alpha (AGPAT1)
4. Water + PA(14:0/16:1(9Z)) => DG(14:0/16:1(9Z)/0:0) + Phosphate; catalysed by Phosphatidate phosphatase LPIN1 (LPIN1)
5. Eicosapentaenoyl-CoA + DG(14:0/16:1(9Z)/0:0) => TG(14:0/16:1(9Z)/20:5(5Z,8Z,11Z,14Z,17Z)) + Coenzyme A; catalysed by Diacylglycerol O-acyltransferase 1 (DGAT1)

## Linked pathways
Glycolysis via Dihydroxyacetone phosphate

## References
PMID 18238778, PMID 21873652, PMID 16214399, PMID 8944226, PMID 24549054, PMID 7772607, PMID 14702039, PMID 17974005